Model Exported from COBRA Toolbox (emilpaulitz/PCM): MetaCyc:dTDP-beta-L-rhamnose biosynthesis
Organism: an organism or community that the file does not name
4 reactions and 1 gene.

1. Phosphoglucomutase, EC 5.4.2.2
   beta-D-glucose 6-phosphate + 0.0396001 prot_G01322 → Glucose 1-phosphate  (chloroplast)
   Genes: ATAre_6_5G50090

2. Phosphoglucomutase (reversible), EC 5.4.2.2
   Glucose 1-phosphate + 0.116747 prot_G01322 → beta-D-glucose 6-phosphate  (chloroplast)
   Genes: ATAre_6_5G50090

3. alpha-D-glucose 1,6-phosphomutase, EC 5.4.2.2
   2 H+, proton + Glucose 1-phosphate + 0.116747 prot_G01322 → D-Glucose 6-phosphate  (chloroplast)
   Genes: ATAre_6_5G50090

4. alpha-D-glucose 1,6-phosphomutase (reversible), EC 5.4.2.2
   D-Glucose 6-phosphate + 0.0396001 prot_G01322 → 2 H+, proton + Glucose 1-phosphate  (chloroplast)
   Genes: ATAre_6_5G50090